Carbon metabolism - Shewanella halifaxensis
KEGG pathway shl01200
Organism: Shewanella halifaxensis (Prokaryotes > Bacteria > other Gammaproteobacteria > Shewanella)
Genes are placed on KEGG's reference pathway by orthology. The organism may not use every step.
Class: Pathway map

Carbon metabolism is the most basic aspect of life. This map presents an overall view of central carbon metabolism, where the number of carbons is shown for each compound denoted by a circle, excluding a cofactor (CoA, CoM, THF, or THMPT) that is replaced by an asterisk. The map contains carbon utilization pathways of glycolysis (map00010), pentose phosphate pathway (map00030), and citrate cycle (map00020), and six known carbon fixation pathways (map00710 and map00720) as well as some pathways of methane metabolism (map00680). The six carbon fixation pathways are: (1) reductive pentose phosphate cycle (Calvin cycle) in plants and cyanobacteria that perform oxygenic photosynthesis, (2) reductive citrate cycle in photosynthetic green sulfur bacteria and some chemolithoautotrophs, (3) 3-hydroxypropionate bi-cycle in photosynthetic green nonsulfur bacteria, two variants of 4-hydroxybutyrate pathways in Crenarchaeota called (4) hydroxypropionate-hydroxybutyrate cycle and (5) dicarboxylate-hydroxybutyrate cycle, and (6) reductive acetyl-CoA pathway in methanogenic bacteria.

Pentose phosphate pathway (Pentose phosphate cycle) (module M00004, complete in this genome)
Step 1: beta-D-Glucose 6-phosphate => D-Glucono-1,5-lactone 6-phosphate. beta-D-Glucose 6-phosphate + NADP+ <=> D-Glucono-1,5-lactone 6-phosphate + NADPH + H+ (R02736, EC 1.1.1.363, 1.1.1.49). Catalysed by glucose-6-phosphate 1-dehydrogenase: Shal_1949. Alternatively: beta-D-Glucose 6-phosphate + NAD+ <=> D-Glucono-1,5-lactone 6-phosphate + NADH + H+ (R10907, EC 1.1.1.363). Catalysed by glucose-6-phosphate 1-dehydrogenase: Shal_1949.
Step 2: D-Glucono-1,5-lactone 6-phosphate => 6-Phospho-D-gluconate. D-Glucono-1,5-lactone 6-phosphate + H2O <=> 6-Phospho-D-gluconate (R02035, EC 3.1.1.31). Catalysed by 6-phosphogluconolactonase: Shal_1950.
Step 3: 6-Phospho-D-gluconate => D-Ribulose 5-phosphate. 6-Phospho-D-gluconate + NADP+ <=> D-Ribulose 5-phosphate + CO2 + NADPH + H+ (R01528, EC 1.1.1.44). Catalysed by 6-phosphogluconate dehydrogenase: Shal_2899. Alternatively: 6-Phospho-D-gluconate + NAD+ <=> D-Ribulose 5-phosphate + CO2 + NADH + H+ (R10221, EC 1.1.1.343). Catalysed by 6-phosphogluconate dehydrogenase: Shal_2899.
Step 4: D-Ribulose 5-phosphate <=> D-Xylulose 5-phosphate (R01529, EC 5.1.3.1). Catalysed by ribulose-phosphate 3-epimerase: Shal_4076.
Step 5: From the product of step 3: D-Ribulose 5-phosphate <=> D-Ribose 5-phosphate. D-Ribose 5-phosphate <=> D-Ribulose 5-phosphate (R01056, EC 5.3.1.6). Catalysed by ribose 5-phosphate isomerase A: Shal_0870.
Step 6: D-Ribose 5-phosphate + D-Xylulose 5-phosphate <=> Sedoheptulose 7-phosphate + D-Glyceraldehyde 3-phosphate. Sedoheptulose 7-phosphate + D-Glyceraldehyde 3-phosphate <=> D-Ribose 5-phosphate + D-Xylulose 5-phosphate (R01641, EC 2.2.1.1). Catalysed by transketolase: Shal_0844.
Step 7: Sedoheptulose 7-phosphate + D-Glyceraldehyde 3-phosphate <=> D-Erythrose 4-phosphate + D-Fructose 6-phosphate (R08575, EC 2.2.1.2). Catalysed by transaldolase: Shal_1122.
Step 8: D-Erythrose 4-phosphate + D-Xylulose 5-phosphate <=> D-Fructose 6-phosphate + D-Glyceraldehyde 3-phosphate. D-Fructose 6-phosphate + D-Glyceraldehyde 3-phosphate <=> D-Erythrose 4-phosphate + D-Xylulose 5-phosphate (R01067, EC 2.2.1.1). Catalysed by transketolase: Shal_0844.
Step 9: D-Fructose 6-phosphate <=> alpha-D-Glucose 6-phosphate. alpha-D-Glucose 6-phosphate <=> D-Fructose 6-phosphate (R13199, EC 5.3.1.9). Catalysed by glucose-6-phosphate isomerase: Shal_1121.
Step 10: alpha-D-Glucose 6-phosphate <=> beta-D-Glucose 6-phosphate (R02739, EC 5.3.1.9). Catalysed by glucose-6-phosphate isomerase: Shal_1121.

Citrate cycle (TCA cycle, Krebs cycle) (module M00009, complete in this genome)
Step 1: Acetyl-CoA + Oxaloacetate <=> Citrate. Citrate + CoA <=> Acetyl-CoA + H2O + Oxaloacetate (R00351, EC 2.3.3.1, 2.3.3.5). Catalysed by citrate synthase: Shal_2494; 2-methylcitrate synthase: Shal_1962.
Step 2: Citrate => Isocitrate. Citrate <=> cis-Aconitate + H2O (R01325, EC 4.2.1.3). Catalysed by aconitate hydratase 2 / 2-methylisocitrate dehydratase: Shal_0482. Then: Isocitrate <=> cis-Aconitate + H2O (R01900, EC 4.2.1.3). Catalysed by aconitate hydratase 2 / 2-methylisocitrate dehydratase: Shal_0482. Alternatively: Citrate <=> Isocitrate (R01324, EC 4.2.1.3). Catalysed by aconitate hydratase 2 / 2-methylisocitrate dehydratase: Shal_0482.
Step 3: Isocitrate => 2-Oxoglutarate. Isocitrate + NADP+ <=> Oxalosuccinate + NADPH + H+ (R01899, EC 1.1.1.42). Catalysed by isocitrate dehydrogenase: Shal_1718. Then: Oxalosuccinate <=> 2-Oxoglutarate + CO2 (R00268, EC 1.1.1.42). Catalysed by isocitrate dehydrogenase: Shal_1718. Alternatively: Isocitrate + NADP+ <=> 2-Oxoglutarate + CO2 + NADPH + H+ (R00267, EC 1.1.1.42). Catalysed by isocitrate dehydrogenase: Shal_1718. Alternatively: Isocitrate + NAD+ <=> 2-Oxoglutarate + CO2 + NADH + H+ (R00709, EC 1.1.1.41). Catalysed by isocitrate dehydrogenase (NAD+): Shal_3069.
Step 4: 2-Oxoglutarate + Enzyme N6-(lipoyl)lysine => [Dihydrolipoyllysine-residue succinyltransferase] S-succinyldihydrolipoyllysine. 2-Oxoglutarate + Thiamin diphosphate <=> 3-Carboxy-1-hydroxypropyl-ThPP + CO2 (R00621, EC 1.2.4.2). Catalysed by 2-oxoglutarate dehydrogenase E1 component: Shal_2489. Then: 3-Carboxy-1-hydroxypropyl-ThPP + Enzyme N6-(lipoyl)lysine <=> [Dihydrolipoyllysine-residue succinyltransferase] S-succinyldihydrolipoyllysine + Thiamin diphosphate (R03316, EC 1.2.4.2). Catalysed by 2-oxoglutarate dehydrogenase E1 component: Shal_2489. Alternatively: 2-Oxoglutarate + Enzyme N6-(lipoyl)lysine <=> [Dihydrolipoyllysine-residue succinyltransferase] S-succinyldihydrolipoyllysine + CO2 (R01700, EC 1.2.4.2). Catalysed by 2-oxoglutarate dehydrogenase E1 component: Shal_2489.
Step 5: [Dihydrolipoyllysine-residue succinyltransferase] S-succinyldihydrolipoyllysine => Succinyl-CoA + Enzyme N6-(dihydrolipoyl)lysine. Succinyl-CoA + Enzyme N6-(dihydrolipoyl)lysine <=> CoA + [Dihydrolipoyllysine-residue succinyltransferase] S-succinyldihydrolipoyllysine (R02570, EC 2.3.1.61). Catalysed by 2-oxoglutarate dehydrogenase E2 component (dihydrolipoamide succinyltransferase): Shal_2488.
Step 6: Enzyme N6-(dihydrolipoyl)lysine => Enzyme N6-(lipoyl)lysine. Enzyme N6-(dihydrolipoyl)lysine + NAD+ <=> Enzyme N6-(lipoyl)lysine + NADH + H+ (R07618, EC 1.8.1.4). Catalysed by dihydrolipoyl dehydrogenase: Shal_0478.
Step 7: Succinyl-CoA <=> Succinate. ATP + Succinate + CoA <=> ADP + Orthophosphate + Succinyl-CoA (R00405, EC 6.2.1.5). Catalysed by succinyl-CoA synthetase alpha subunit: Shal_2486; succinyl-CoA synthetase beta subunit: Shal_2487.
Step 8: Succinate <=> Fumarate. Quinone + Succinate <=> Hydroquinone + Fumarate (R02164, EC 1.3.5.1). Catalysed by succinate dehydrogenase flavoprotein subunit: Shal_2491; succinate dehydrogenase iron-sulfur subunit: Shal_2490; succinate dehydrogenase cytochrome b subunit: Shal_2493; succinate dehydrogenase membrane anchor subunit: Shal_2492.
Step 9: Fumarate <=> (S)-Malate. (S)-Malate <=> Fumarate + H2O (R01082, EC 4.2.1.2). Catalysed by fumarate hydratase, class I: Shal_2256.
Step 10: (S)-Malate <=> Oxaloacetate. (S)-Malate + NAD+ <=> Oxaloacetate + NADH + H+ (R00342, EC 1.1.1.37). Catalysed by malate dehydrogenase: Shal_0903.

Glycolysis, core module involving three-carbon compounds (module M00002, complete in this genome)
Step 1: Glycerone phosphate <=> D-Glyceraldehyde 3-phosphate. D-Glyceraldehyde 3-phosphate <=> Glycerone phosphate (R01015, EC 5.3.1.1). Catalysed by triosephosphate isomerase (TIM): Shal_3151.
Step 2: D-Glyceraldehyde 3-phosphate <=> 3-Phospho-D-glyceroyl phosphate. D-Glyceraldehyde 3-phosphate + Orthophosphate + NAD+ <=> 3-Phospho-D-glyceroyl phosphate + NADH + H+ (R01061, EC 1.2.1.12). Catalysed by glyceraldehyde 3-phosphate dehydrogenase (phosphorylating): Shal_2076, Shal_2078.
Step 3: 3-Phospho-D-glyceroyl phosphate <=> 3-Phospho-D-glycerate. ATP + 3-Phospho-D-glycerate <=> ADP + 3-Phospho-D-glyceroyl phosphate (R01512, EC 2.7.2.3). Catalysed by phosphoglycerate kinase: Shal_0846.
Step 4: 3-Phospho-D-glycerate <=> 2-Phospho-D-glycerate. 2-Phospho-D-glycerate <=> 3-Phospho-D-glycerate (R01518, EC 5.4.2.12). Catalysed by 2,3-bisphosphoglycerate-independent phosphoglycerate mutase: Shal_0043.
Step 5: 2-Phospho-D-glycerate <=> Phosphoenolpyruvate. 2-Phospho-D-glycerate <=> Phosphoenolpyruvate + H2O (R00658, EC 4.2.1.11). Catalysed by enolase 1/2/3: Shal_1222.
Step 6: Phosphoenolpyruvate => Pyruvate. ATP + Pyruvate <=> ADP + Phosphoenolpyruvate (R00200, EC 2.7.1.40). Catalysed by pyruvate kinase: Shal_1947.

Methylcitrate cycle (module M00982, complete in this genome)
Step 1: Oxaloacetate + Propanoyl-CoA <=> 2-Methylcitrate. 2-Methylcitrate + CoA <=> Propanoyl-CoA + Oxaloacetate + H2O (R00931, EC 2.3.3.5). Catalysed by 2-methylcitrate synthase: Shal_1962.
Step 2: 2-Methylcitrate => 2-Methyl-trans-aconitate. 2-Methylcitrate <=> 2-Methyl-trans-aconitate + H2O (R11263, EC 4.2.1.117). Catalysed by 2-methylcitrate dehydratase (2-methyl-trans-aconitate forming): Shal_1963.
Step 3: 2-Methyl-trans-aconitate <=> (Z)-But-2-ene-1,2,3-tricarboxylate (R11264, EC 5.3.3.-). Catalysed by 2-methylaconitate isomerase: Shal_1964.
Step 4: (Z)-But-2-ene-1,2,3-tricarboxylate <=> (2S,3R)-3-Hydroxybutane-1,2,3-tricarboxylate. (2S,3R)-3-Hydroxybutane-1,2,3-tricarboxylate <=> (Z)-But-2-ene-1,2,3-tricarboxylate + H2O (R04425, EC 4.2.1.99). Catalysed by aconitate hydratase 2 / 2-methylisocitrate dehydratase: Shal_0482.
Step 5: (2S,3R)-3-Hydroxybutane-1,2,3-tricarboxylate <=> Succinate. (2S,3R)-3-Hydroxybutane-1,2,3-tricarboxylate <=> Pyruvate + Succinate (R00409, EC 4.1.3.30). Catalysed by isocitrate/methylisocitrate lyase: Shal_2253; methylisocitrate lyase: Shal_1961.
Step 6: Succinate <=> Fumarate. Reaction R02164 (Shal_2491, Shal_2490, Shal_2493, Shal_2492), as in step 8 of module M00009.
Step 7: Fumarate <=> (S)-Malate. Reaction R01082 (Shal_2256), as in step 9 of module M00009.
Step 8: (S)-Malate <=> Oxaloacetate. Reaction R00342 (Shal_0903), as in step 10 of module M00009.

Glyoxylate cycle (module M00012, complete in this genome)
Step 1: Acetyl-CoA + Oxaloacetate <=> Citrate. Reaction R00351 (Shal_2494, Shal_1962), as in step 1 of module M00009.
Step 2: Citrate => cis-Aconitate. Reaction R01325 (Shal_0482), as in step 2 of module M00009.
Step 3: cis-Aconitate => Isocitrate. Reaction R01900 (Shal_0482), as in step 2 of module M00009.
Step 4: Isocitrate => Glyoxylate. Isocitrate <=> Succinate + Glyoxylate (R00479, EC 4.1.3.1). Catalysed by isocitrate/methylisocitrate lyase: Shal_2253.
Step 5: Acetyl-CoA + Glyoxylate <=> (S)-Malate. (S)-Malate + CoA <=> Acetyl-CoA + H2O + Glyoxylate (R00472, EC 2.3.3.9). Catalysed by malate synthase: Shal_1352, Shal_2251.
Step 6: (S)-Malate <=> Oxaloacetate. Reaction R00342 (Shal_0903), as in step 10 of module M00009.

Entner-Doudoroff pathway, glucose-6P => glyceraldehyde-3P + pyruvate (module M00008, complete in this genome)
Step 1: beta-D-Glucose 6-phosphate => D-Glucono-1,5-lactone 6-phosphate. Reaction R02736 (Shal_1949), as in step 1 of module M00004.
Step 2: D-Glucono-1,5-lactone 6-phosphate => 6-Phospho-D-gluconate. Reaction R02035 (Shal_1950), as in step 2 of module M00004.
Step 3: 6-Phospho-D-gluconate => 2-Dehydro-3-deoxy-6-phospho-D-gluconate. 6-Phospho-D-gluconate <=> 2-Dehydro-3-deoxy-6-phospho-D-gluconate + H2O (R02036, EC 4.2.1.12). Catalysed by phosphogluconate dehydratase: Shal_1951.
Step 4: 2-Dehydro-3-deoxy-6-phospho-D-gluconate <=> D-Glyceraldehyde 3-phosphate + Pyruvate (R05605, EC 4.1.2.14). Catalysed by 2-dehydro-3-deoxyphosphogluconate aldolase / (4S)-4-hydroxy-2-oxoglutarate aldolase: Shal_1952.

Glycine cleavage system (module M00621, complete in this genome)
Step 1: Glycine + Lipoylprotein <=> [Protein]-S8-aminomethyldihydrolipoyllysine + CO2 (R03425, EC 1.4.4.2). Catalysed by glycine cleavage system P protein (glycine dehydrogenase): Shal_3373.
Step 2: [Protein]-S8-aminomethyldihydrolipoyllysine + Tetrahydrofolate <=> Dihydrolipoylprotein + 5,10-Methylenetetrahydrofolate + Ammonia (R04125, EC 2.1.2.10). Catalysed by glycine cleavage system T protein (aminomethyltransferase): Shal_3375.
Step 3: Dihydrolipoylprotein => Lipoylprotein. Dihydrolipoylprotein + NAD+ <=> Lipoylprotein + NADH + H+ (R03815, EC 1.8.1.4). Catalysed by dihydrolipoyl dehydrogenase: Shal_0478.
Step 4: From the substrate of step 2: Glycine + Tetrahydrofolate => Ammonia + 5,10-Methylenetetrahydrofolate. Glycine + Tetrahydrofolate + NAD+ <=> 5,10-Methylenetetrahydrofolate + Ammonia + CO2 + NADH + H+ (R01221, EC 1.4.1.27). Catalysed by glycine cleavage system P protein (glycine dehydrogenase): Shal_3373; dihydrolipoyl dehydrogenase: Shal_0478; glycine cleavage system T protein (aminomethyltransferase): Shal_3375; glycine cleavage system H protein: Shal_3374.

Serine biosynthesis, glycerate-3P => serine (module M00020, complete in this genome)
Step 1: 3-Phospho-D-glycerate => 3-Phosphonooxypyruvate. 3-Phospho-D-glycerate + NAD+ <=> 3-Phosphonooxypyruvate + NADH + H+ (R01513, EC 1.1.1.95). Catalysed by D-3-phosphoglycerate dehydrogenase / 2-oxoglutarate reductase: Shal_0723.
Step 2: 3-Phosphonooxypyruvate => O-Phospho-L-serine. O-Phospho-L-serine + 2-Oxoglutarate <=> 3-Phosphonooxypyruvate + L-Glutamate (R04173, EC 2.6.1.52). Catalysed by phosphoserine aminotransferase: Shal_2041.
Step 3: O-Phospho-L-serine => L-Serine. O-Phospho-L-serine + H2O <=> L-Serine + Orthophosphate (R00582, EC 3.1.3.3). Catalysed by phosphoserine phosphatase: Shal_3131.

Pyruvate oxidation, pyruvate => acetyl-CoA (module M00307, complete in this genome)
Step 1: Pyruvate + Thiamin diphosphate => 2-(alpha-Hydroxyethyl)thiamine diphosphate. Pyruvate + Thiamin diphosphate <=> 2-(alpha-Hydroxyethyl)thiamine diphosphate + CO2 (R00014, EC 1.2.4.1). Catalysed by pyruvate dehydrogenase E1 component: Shal_0476.
Step 2: 2-(alpha-Hydroxyethyl)thiamine diphosphate + Enzyme N6-(lipoyl)lysine <=> [Dihydrolipoyllysine-residue acetyltransferase] S-acetyldihydrolipoyllysine + Thiamin diphosphate (R03270, EC 1.2.4.1). Catalysed by pyruvate dehydrogenase E1 component: Shal_0476.
Step 3: [Dihydrolipoyllysine-residue acetyltransferase] S-acetyldihydrolipoyllysine => Acetyl-CoA + Enzyme N6-(dihydrolipoyl)lysine. Acetyl-CoA + Enzyme N6-(dihydrolipoyl)lysine <=> CoA + [Dihydrolipoyllysine-residue acetyltransferase] S-acetyldihydrolipoyllysine (R02569, EC 2.3.1.12). Catalysed by pyruvate dehydrogenase E2 component (dihydrolipoyllysine-residue acetyltransferase): Shal_0477.
* Alternative to steps 1-3: Pyruvate => Acetyl-CoA. Pyruvate + CoA + NAD+ <=> Acetyl-CoA + CO2 + NADH + H+ (R00209, EC 1.2.1.104). Catalysed by pyruvate dehydrogenase E1 component: Shal_0476; dihydrolipoyl dehydrogenase: Shal_0478; pyruvate dehydrogenase E2 component (dihydrolipoyllysine-residue acetyltransferase): Shal_0477. Alternatively: 2 Reduced ferredoxin + Acetyl-CoA + CO2 + 2 H+ <=> 2 Oxidized ferredoxin + Pyruvate + CoA (R01196, EC 1.2.7.1). Catalysed by pyruvate-ferredoxin/flavodoxin oxidoreductase: Shal_0641. Alternatively: Pyruvate + CoA + Oxidized flavodoxin <=> Acetyl-CoA + CO2 + Reduced flavodoxin (R10866, EC 1.2.8.1). Catalysed by pyruvate-ferredoxin/flavodoxin oxidoreductase: Shal_0641.
Step 4: Enzyme N6-(dihydrolipoyl)lysine => Enzyme N6-(lipoyl)lysine. Reaction R07618 (Shal_0478), as in step 6 of module M00009.

Cysteine biosynthesis, serine => cysteine (module M00021, complete in this genome)
Step 1: L-Serine => O-Acetyl-L-serine. L-Serine + Acetyl-CoA <=> O-Acetyl-L-serine + CoA (R00586, EC 2.3.1.30). Catalysed by serine O-acetyltransferase: Shal_1570.
Step 2: O-Acetyl-L-serine + Hydrogen sulfide => L-Cysteine. O-Acetyl-L-serine + Hydrogen sulfide <=> L-Cysteine + Acetate (R00897, EC 2.5.1.47). Catalysed by cysteine synthase: Shal_1937, Shal_2581, Shal_3743.

Phosphate acetyltransferase-acetate kinase pathway, acetyl-CoA => acetate (module M00579, complete in this genome)
Step 1: Acetyl-CoA <=> Acetyl phosphate. Acetyl-CoA + Orthophosphate <=> CoA + Acetyl phosphate (R00230, EC 2.3.1.8). Catalysed by phosphate acetyltransferase: Shal_2596, Shal_2737.
Step 2: Acetyl phosphate <=> Acetate. ATP + Acetate <=> ADP + Acetyl phosphate (R00315, EC 2.7.2.1). Catalysed by acetate kinase: Shal_2595, Shal_2738.

Reductive pentose phosphate cycle (Calvin cycle) (module M00165, partly present)
Step 1: CO2 + D-Ribulose 1,5-bisphosphate => 3-Phospho-D-glycerate. Reaction R00024. No gene is listed for this step.
Step 2: 3-Phospho-D-glycerate <=> 3-Phospho-D-glyceroyl phosphate. Reaction R01512 (Shal_0846), as in step 3 of module M00002.
Step 3: 3-Phospho-D-glyceroyl phosphate <=> D-Glyceraldehyde 3-phosphate. Reaction R01061 (Shal_2076, Shal_2078), as in step 2 of module M00002.
Step 4: D-Glyceraldehyde 3-phosphate <=> Glycerone phosphate. Reaction R01015 (Shal_3151), as in step 1 of module M00002.
Step 5: D-Glyceraldehyde 3-phosphate + Glycerone phosphate <=> D-Fructose 1,6-bisphosphate. D-Fructose 1,6-bisphosphate <=> Glycerone phosphate + D-Glyceraldehyde 3-phosphate (R01068, EC 4.1.2.13). Catalysed by fructose-bisphosphate aldolase, class II: Shal_0847.
Step 6: D-Fructose 1,6-bisphosphate => D-Fructose 6-phosphate. D-Fructose 1,6-bisphosphate + H2O <=> D-Fructose 6-phosphate + Orthophosphate (R00762, EC 3.1.3.11). Catalysed by fructose-1,6-bisphosphatase I: Shal_0784.
Step 7: D-Fructose 6-phosphate + D-Glyceraldehyde 3-phosphate <=> D-Erythrose 4-phosphate + D-Xylulose 5-phosphate. Reaction R01067 (Shal_0844), as in step 8 of module M00004.
Step 8: D-Erythrose 4-phosphate + Glycerone phosphate => Sedoheptulose 1,7-bisphosphate. Sedoheptulose 1,7-bisphosphate <=> Glycerone phosphate + D-Erythrose 4-phosphate (R01829, EC 4.1.2.13). Catalysed by fructose-bisphosphate aldolase, class II: Shal_0847.
Step 9: From the product of step 7: D-Erythrose 4-phosphate + D-Fructose 6-phosphate <=> Sedoheptulose 7-phosphate + D-Glyceraldehyde 3-phosphate. Reaction R08575 (Shal_1122), as in step 7 of module M00004.
Step 10: From the product of step 8: Sedoheptulose 1,7-bisphosphate => Sedoheptulose 7-phosphate. Reaction R01845. No gene is listed for this step.
Step 11: Sedoheptulose 7-phosphate + D-Glyceraldehyde 3-phosphate <=> D-Ribose 5-phosphate + D-Xylulose 5-phosphate. Reaction R01641 (Shal_0844), as in step 6 of module M00004.
Step 12: D-Ribose 5-phosphate <=> D-Ribulose 5-phosphate. Reaction R01056 (Shal_0870), as in step 5 of module M00004.
Step 13: From the product of step 11: D-Xylulose 5-phosphate <=> D-Ribulose 5-phosphate. Reaction R01529 (Shal_4076), as in step 4 of module M00004.
Step 14: D-Ribulose 5-phosphate => D-Ribulose 1,5-bisphosphate. ATP + D-Ribulose 5-phosphate <=> ADP + D-Ribulose 1,5-bisphosphate (R01523, EC 2.7.1.19). Catalysed by phosphoribulokinase: Shal_3601.

Reductive citrate cycle (Arnon-Buchanan cycle) (module M00173, partly present)
Step 1: Acetyl-CoA <=> Pyruvate. Reaction R01196 (Shal_0641), as in the alternative to steps 1-3 of module M00307. Alternatively: Reaction R10866 (Shal_0641), as in the alternative to steps 1-3 of module M00307.
Step 2: Pyruvate => Phosphoenolpyruvate. ATP + Pyruvate + H2O <=> AMP + Phosphoenolpyruvate + Orthophosphate (R00199, EC 2.7.9.2). Catalysed by pyruvate, water dikinase: Shal_1705.
Step 3: Phosphoenolpyruvate => Oxaloacetate. Orthophosphate + Oxaloacetate <=> H2O + Phosphoenolpyruvate + CO2 (R00345, EC 4.1.1.31). Catalysed by phosphoenolpyruvate carboxylase: Shal_4095.
Step 4: Oxaloacetate <=> (S)-Malate. Reaction R00342 (Shal_0903), as in step 10 of module M00009.
Step 5: (S)-Malate <=> Fumarate. Reaction R01082 (Shal_2256), as in step 9 of module M00009.
Step 6: Fumarate <=> Succinate. Reaction R02164 (Shal_2491, Shal_2490, Shal_2493, Shal_2492), as in step 8 of module M00009.
Step 7: Succinate <=> Succinyl-CoA. Reaction R00405 (Shal_2486, Shal_2487), as in step 7 of module M00009.
Step 8: Succinyl-CoA <=> 2-Oxoglutarate. Reaction R01197. No gene is listed for this step.
Step 9: 2-Oxoglutarate <=> Isocitrate. Reaction R00267 (Shal_1718), as in step 3 of module M00009.
Step 10: Isocitrate => cis-Aconitate. Reaction R01900 (Shal_0482), as in step 2 of module M00009.
Step 11: cis-Aconitate => Citrate. Reaction R01325 (Shal_0482), as in step 2 of module M00009.
Step 12: Citrate => (3S)-Citryl-CoA. Reaction R01322. No gene is listed for this step.
Step 13: (3S)-Citryl-CoA => Oxaloacetate + Acetyl-CoA. Reaction R00354. No gene is listed for this step.

Photorespiration (module M00532, partly present)
Step 1: D-Ribulose 1,5-bisphosphate => 2-Phosphoglycolate + 3-Phospho-D-glycerate. Reaction R03140. No gene is listed for this step.
Step 2: 2-Phosphoglycolate => Glycolate. Reaction R01334. No gene is listed for this step.
Step 3: Glycolate + Oxygen => Glyoxylate + Hydrogen peroxide. Reaction R00475. No gene is listed for this step.
Step 4: Hydrogen peroxide => Oxygen. 2 Hydrogen peroxide <=> Oxygen + 2 H2O (R00009, EC 1.11.1.6). Catalysed by catalase: Shal_0729, Shal_4193.
Step 5: From the product of step 3: Glyoxylate + L-Glutamate => 2-Oxoglutarate + Glycine. Glycine + 2-Oxoglutarate <=> Glyoxylate + L-Glutamate (R00372, EC 2.6.1.44). Catalysed by alanine-glyoxylate transaminase / serine-glyoxylate transaminase / serine-pyruvate transaminase: Shal_3939.
* Alternative to step 5: Glyoxylate => Glycine. L-Alanine + Glyoxylate <=> Pyruvate + Glycine (R00369, EC 2.6.1.44). Catalysed by alanine-glyoxylate transaminase / serine-glyoxylate transaminase / serine-pyruvate transaminase: Shal_3939.
Step 6: Glycine => L-Serine. 5,10-Methylenetetrahydrofolate + Glycine + H2O <=> Tetrahydrofolate + L-Serine (R00945, EC 2.1.2.1). Catalysed by glycine hydroxymethyltransferase: Shal_1203.
Step 7: L-Serine + Glyoxylate <=> Hydroxypyruvate + Glycine (R00588, EC 2.6.1.45). Catalysed by alanine-glyoxylate transaminase / serine-glyoxylate transaminase / serine-pyruvate transaminase: Shal_3939.
Step 8: Hydroxypyruvate => D-Glycerate. D-Glycerate + NAD+ <=> Hydroxypyruvate + NADH + H+ (R01388, EC 1.1.1.29). Catalysed by glycerate dehydrogenase: Shal_0923.
Step 9: D-Glycerate => 3-Phospho-D-glycerate. Reaction R01514. No gene is listed for this step.
Step 10: From the product of step 7: Glycine => Ammonia. Reaction R01221 (Shal_3373, Shal_0478, Shal_3375, Shal_3374), as in step 4 of module M00621.

Further reactions
* Acetyl-CoA => Malonyl-CoA. ATP + Acetyl-CoA + HCO3- <=> ADP + Orthophosphate + Malonyl-CoA (R00742, EC 6.4.1.2). Catalysed by acetyl-CoA carboxylase biotin carboxyl carrier protein: Shal_0595.
* 3-Hydroxypropionyl-CoA => Propenoyl-CoA. 3-Hydroxypropionyl-CoA <=> Propenoyl-CoA + H2O (R03045, EC 4.2.1.17). Catalysed by 3-hydroxyacyl-CoA dehydrogenase / enoyl-CoA hydratase / 3-hydroxybutyryl-CoA epimerase: Shal_2670; 3-hydroxyacyl-CoA dehydrogenase / enoyl-CoA hydratase / 3-hydroxybutyryl-CoA epimerase / enoyl-CoA isomerase: Shal_0016.
* Crotonoyl-CoA <=> (S)-3-Hydroxybutanoyl-CoA. (S)-3-Hydroxybutanoyl-CoA <=> Crotonoyl-CoA + H2O (R03026, EC 4.2.1.17). Catalysed by 3-hydroxyacyl-CoA dehydrogenase / enoyl-CoA hydratase / 3-hydroxybutyryl-CoA epimerase: Shal_2670; 3-hydroxyacyl-CoA dehydrogenase / enoyl-CoA hydratase / 3-hydroxybutyryl-CoA epimerase / enoyl-CoA isomerase: Shal_0016.
* (S)-3-Hydroxybutanoyl-CoA <=> Acetoacetyl-CoA. (S)-3-Hydroxybutanoyl-CoA + NAD+ <=> Acetoacetyl-CoA + NADH + H+ (R01975, EC 1.1.1.35). Catalysed by 3-hydroxyacyl-CoA dehydrogenase / enoyl-CoA hydratase / 3-hydroxybutyryl-CoA epimerase: Shal_2670; 3-hydroxyacyl-CoA dehydrogenase / enoyl-CoA hydratase / 3-hydroxybutyryl-CoA epimerase / enoyl-CoA isomerase: Shal_0016.
* Acetoacetyl-CoA <=> Acetyl-CoA. 2 Acetyl-CoA <=> CoA + Acetoacetyl-CoA (R00238, EC 2.3.1.9). Catalysed by acetyl-CoA C-acetyltransferase: Shal_2122, Shal_2132, Shal_2141, Shal_2748, Shal_2878.
* (R)-3-Hydroxybutanoyl-CoA <=> Crotonoyl-CoA. (R)-3-Hydroxybutanoyl-CoA <=> Crotonoyl-CoA + H2O (R03027, EC 4.2.1.55). Catalysed by 3-hydroxybutyryl-CoA dehydratase: Shal_2740.
* (S)-Malate <=> Pyruvate. (S)-Malate + NAD+ <=> Pyruvate + CO2 + NADH + H+ (R00214, EC 1.1.1.38). Catalysed by malate dehydrogenase (oxaloacetate-decarboxylating): Shal_3267.
* Acetate => Acetyl-CoA. ATP + Acetate + CoA <=> AMP + Diphosphate + Acetyl-CoA (R00235, EC 6.2.1.1). Catalysed by acetyl-CoA synthetase: Shal_1697.
* Formate + Tetrahydrofolate => 10-Formyltetrahydrofolate. Tetrahydrofolate + Formate + ATP <=> ADP + Orthophosphate + 10-Formyltetrahydrofolate (R00943, EC 6.3.4.3). Catalysed by formate--tetrahydrofolate ligase: Shal_3806.
* 10-Formyltetrahydrofolate => 5,10-Methenyltetrahydrofolate. 5,10-Methenyltetrahydrofolate + H2O <=> 10-Formyltetrahydrofolate + H+ (R01655, EC 3.5.4.9). Catalysed by methylenetetrahydrofolate dehydrogenase (NADP+) / methenyltetrahydrofolate cyclohydrolase: Shal_2770.
* 5,10-Methenyltetrahydrofolate => 5,10-Methylenetetrahydrofolate. 5,10-Methylenetetrahydrofolate + NADP+ <=> 5,10-Methenyltetrahydrofolate + NADPH (R01220, EC 1.5.1.5). Catalysed by methylenetetrahydrofolate dehydrogenase (NADP+) / methenyltetrahydrofolate cyclohydrolase: Shal_2770.
* 5,10-Methylenetetrahydrofolate => 5-Methyltetrahydrofolate. 5-Methyltetrahydrofolate + NAD+ <=> 5,10-Methylenetetrahydrofolate + NADH + H+ (R07168, EC 1.5.1.54). Catalysed by methylenetetrahydrofolate reductase (NADH): Shal_0624.
* 3-Oxopropanoate => Acetyl-CoA. 3-Oxopropanoate + CoA + NAD+ <=> Acetyl-CoA + CO2 + NADH + H+ (R00705, EC 1.2.1.18, 1.2.1.27). Catalysed by malonate-semialdehyde dehydrogenase (acetylating) / methylmalonate-semialdehyde dehydrogenase: Shal_0985, Shal_2877.
* 3-Oxopropanoate => Acetyl-CoA. 3-Oxopropanoate + CoA + NADP+ <=> Acetyl-CoA + CO2 + NADPH + H+ (R00706, EC 1.2.1.18). Catalysed by malonate-semialdehyde dehydrogenase (acetylating) / methylmalonate-semialdehyde dehydrogenase: Shal_0985, Shal_2877.
* Oxaloacetate => Phosphoenolpyruvate. ATP + Oxaloacetate <=> ADP + Phosphoenolpyruvate + CO2 (R00341, EC 4.1.1.49). Catalysed by phosphoenolpyruvate carboxykinase (ATP): Shal_4178.
* (S)-Malate <=> Pyruvate + CO2. (S)-Malate + NADP+ <=> Pyruvate + CO2 + NADPH + H+ (R00216, EC 1.1.1.40). Catalysed by malate dehydrogenase (oxaloacetate-decarboxylating)(NADP+): Shal_3859.
* D-Ribose 5-phosphate <=> 5-Phospho-alpha-D-ribose 1-diphosphate. ATP + D-Ribose 5-phosphate <=> AMP + 5-Phospho-alpha-D-ribose 1-diphosphate (R01049, EC 2.7.6.1). Catalysed by ribose-phosphate pyrophosphokinase: Shal_3215.
* Crotonoyl-CoA => Butanoyl-CoA. Butanoyl-CoA + NAD+ <=> Crotonoyl-CoA + NADH + H+ (R01171, EC 1.3.1.44). Catalysed by enoyl-[acyl-carrier protein] reductase / trans-2-enoyl-CoA reductase (NAD+): Shal_2739, Shal_2763.
* 2-Oxoglutarate => Succinyl-CoA. 2-Oxoglutarate + CoA + NAD+ <=> Succinyl-CoA + CO2 + NADH + H+ (R08549, EC 1.2.1.105). Catalysed by 2-oxoglutarate dehydrogenase E1 component: Shal_2489; dihydrolipoyl dehydrogenase: Shal_0478; 2-oxoglutarate dehydrogenase E2 component (dihydrolipoamide succinyltransferase): Shal_2488.
* alpha-D-Glucose 6-phosphate <=> beta-D-Fructose 6-phosphate (R02740, EC 5.3.1.9). Catalysed by glucose-6-phosphate isomerase: Shal_1121.
* L-Serine => Ammonia + Pyruvate. L-Serine <=> Pyruvate + Ammonia (R00220, EC 4.3.1.17, 4.3.1.19). Catalysed by L-serine dehydratase: Shal_0824, Shal_1608; threonine dehydratase: Shal_3940.
* Ammonia => Carbamoyl phosphate. ATP + Ammonia + HCO3- <=> ADP + Carbamoyl phosphate + H2O (R00150, EC 2.7.2.2). Catalysed by carbamate kinase: Shal_0639, Shal_0688.
* Formate => CO2. Formate + NAD+ <=> H+ + CO2 + NADH (R00519, EC 1.17.1.9). Catalysed by formate dehydrogenase major subunit: Shal_0105, Shal_0109, Shal_0113, Shal_0662, Shal_0807; formate dehydrogenase iron-sulfur subunit: Shal_0106, Shal_0110, Shal_0114, Shal_0494; formate dehydrogenase subunit gamma: Shal_0107, Shal_0111, Shal_0115, Shal_0495, Shal_1410, Shal_4014, Shal_4023.
* Formaldehyde => Formate. S-Formylglutathione + H2O <=> Formate + Glutathione (R00527, EC 3.1.2.12). Catalysed by S-formylglutathione hydrolase: Shal_4032.
* Formaldehyde => Formate. Glutathione + Formaldehyde <=> S-(Hydroxymethyl)glutathione (R06982, EC 4.4.1.22). Catalysed by S-(hydroxymethyl)glutathione synthase: Shal_3474, Shal_4035.
* Formaldehyde => Formate. S-(Hydroxymethyl)glutathione + NAD+ <=> S-Formylglutathione + NADH + H+ (R06983, EC 1.1.1.284). Catalysed by S-(hydroxymethyl)glutathione dehydrogenase / alcohol dehydrogenase: Shal_3111, Shal_4033.

Modules complete in this genome
* Serine biosynthesis, glycerate-3P => serine (M00020)
* Cysteine biosynthesis, serine => cysteine (M00021)
* Citrate cycle, first carbon oxidation, oxaloacetate => 2-oxoglutarate (M00010)
* Citrate cycle, second carbon oxidation, 2-oxoglutarate => oxaloacetate (M00011)
* Glyoxylate cycle (M00012)
* Glycolysis, core module involving three-carbon compounds (M00002)
* Pentose phosphate pathway (Pentose phosphate cycle) (M00004)
* PRPP biosynthesis, ribose-5P => PRPP (M00005)
* Pentose phosphate pathway, oxidative phase, glucose-6P => ribulose-5P (M00006)
* Pentose phosphate pathway, non-oxidative phase, fructose-6P => ribose-5P (M00007)
* Entner-Doudoroff pathway, glucose-6P => glyceraldehyde-3P + pyruvate (M00008)
* Citrate cycle (TCA cycle, Krebs cycle) (M00009)
* Glycine cleavage system (M00621)
* Phosphate acetyltransferase-acetate kinase pathway, acetyl-CoA => acetate (M00579)
* CAM (Crassulacean acid metabolism), dark (M00168)
* Pyruvate oxidation, pyruvate => acetyl-CoA (M00307)
* Methylcitrate cycle (M00982)
